Propanoate metabolism in Cutibacterium acnes KPA171202
Subsystem of KBase model GCF_000008345.1, a genome-scale metabolic model of Cutibacterium acnes KPA171202. It holds 4 reactions and 2 genes.
The model file names no subsystems; reactions are grouped by the subsystem or pathway that their identifiers have in BiGG, VMH, KEGG or MetaCyc, so a group may be only a fragment of its pathway.

1. 2-Methyl-3-oxopropanoate:NAD+ oxidoreductase (CoA-propanoylating), EC 1.2.1.27
   NAD + CoA + 3-Oxo-2-methylpropanoate ⇌ NADH + CO2 + Propionyl-CoA  (cytosol)
   Genes: PPA_RS02335

2. Propanoate:CoA ligase (ADP-forming), EC 6.2.1.13
   ATP + CoA + Propionate ⇌ ADP + Phosphate + Propionyl-CoA  (cytosol)
   Genes: PPA_RS04595

3. ATP:propanoate adenylyltransferase, EC 6.2.1.1, 6.2.1.17
   PPi + Propionyladenylate → ATP + Propionate  (cytosol)
   Genes: PPA_RS04595

4. Propionyladenylate:CoA propionyltransferase, EC 6.2.1.1, 6.2.1.17
   CoA + Propionyladenylate → AMP + H+ + Propionyl-CoA  (cytosol)
   Genes: PPA_RS04595

Genes: PPA_RS02335, PPA_RS04595